Lactobacillus paracasei subsp. paracasei Lpp49 (Tjmoutinho/Lactobacillus): Tryptophan metabolism
Organism: Lacticaseibacillus paracasei subsp. paracasei Lpp49
3 reactions and 2 genes.
The model file names no subsystems; reactions are grouped by the subsystem or pathway that their identifiers have in BiGG, VMH, KEGG or MetaCyc, so a group may be only a fragment of its pathway.

- H2O + NADP + 5-(2'-Formylethyl)-4,6-dihydroxypicolinate ⇌ NADPH + 2 H+ + 5-(2'-Carboxyethyl)-4,6-dihydroxypicolinate in the cytosol. rxn03366 (EC 1.2.1.-), encoded by 1256213_._3_._peg_._70.
- H2O + NAD + 5-(2'-Formylethyl)-4,6-dihydroxypicolinate ⇌ NADH + 2 H+ + 5-(2'-Carboxyethyl)-4,6-dihydroxypicolinate in the cytosol. rxn03365 (EC 1.2.1.-), encoded by 1256213_._3_._peg_._70.
- NAD + CoA + H+ + 2-Oxoadipate ⇌ NADH + CO2 + Glutaryl-CoA in the cytosol. 2-oxoadipate dehydrogenase complex (EC 1.2.4.2, 1.8.1.4, 2.3.1.61), encoded by 1256213_._3_._peg_._684.